One subsystem of AGORA2 Streptococcus pneumoniae INV104, a genome-scale metabolic model of Streptococcus pneumoniae INV104, version 2.01: 18 reactions and 1 gene.

1. Chorismate pyruvate lyase, EC 4.1.3.40
   chorismate => 4-hydroxybenzoate + Pyruvate  (cytosol)

2. Hydroxybenzoate octaprenyltransferase, EC 2.5.1.39
   4-hydroxybenzoate + all-trans-Octaprenyl diphosphate => 3-Octaprenyl-4-hydroxybenzoate + Diphosphate  (cytosol)

3. Octaprenyl-hydroxybenzoate decarboxylase, EC 4.1.1.-
   3-Octaprenyl-4-hydroxybenzoate + H+ => 2-Octaprenylphenol + CO2  (cytosol)

4. 2-Octaprenylphenol hydroxylase (anaerobic)
   2-Octaprenylphenol + 2 ATP + 3 H2O + NAD+ => 2-Octaprenyl-6-hydroxyphenol + 2 ADP + 3 H+ + NADH + 2 phosphate  (cytosol)

5. 2-octaprenyl-6-hydroxyphenol methylase, EC 2.1.1.222, 2.1.1.64
   2-Octaprenyl-6-hydroxyphenol + S-Adenosyl-L-methionine => 2-Octaprenyl-6-methoxyphenol + S-Adenosyl-L-homocysteine + H+  (cytosol)

6. 2-octaprenyl-6-methoxyphenol hydroxylase (anaerobic), EC 1.14.13.-
   2-Octaprenyl-6-methoxyphenol + 2 ATP + 3 H2O + NAD+ => 2-Octaprenyl-6-methoxy-1,4-benzoquinol + 2 ADP + 3 H+ + NADH + 2 phosphate  (cytosol)

7. 2-Octaprenyl-6-methoxy-benzoquinol methylase, EC 2.1.1.201
   2-Octaprenyl-6-methoxy-1,4-benzoquinol + S-Adenosyl-L-methionine => 2-Octaprenyl-3-methyl-6-methoxy- 1,4-benzoquinol + S-Adenosyl-L-homocysteine + H+  (cytosol)

8. 2-Octaprenyl-3-methyl-6-methoxy-1,4-benzoquinol hydroxylase (anaerobic), EC 1.14.13.-
   2-Octaprenyl-3-methyl-6-methoxy- 1,4-benzoquinol + 2 ATP + 3 H2O + NAD+ => 2-Octaprenyl-3-methyl-5-hydroxy-6-methoxy-1,4-benzoquinol + 2 ADP + 3 H+ + NADH + 2 phosphate  (cytosol)

9. 3-Dimethylubiquinonol 3-methyltransferase, EC 2.1.1.64
   2-Octaprenyl-3-methyl-5-hydroxy-6-methoxy-1,4-benzoquinol + S-Adenosyl-L-methionine => S-Adenosyl-L-homocysteine + H+ + Ubiquinol-8  (cytosol)

10. S-adenosylmethione:2-demthylmenaquinone methyltransferase (menaquinone 7), reversed, EC 2.1.1.163
   S-Adenosyl-L-homocysteine + H+ + Menaquinone 7 => 2-Demethylmenaquinone 7 + S-Adenosyl-L-methionine  (cytosol)

11. 1,4-dihydroxy-2-naphthoate polyprenyltransferase, EC 2.5.1.74
   2-Demethylmenaquinone 7 + CO2 + NADH + Diphosphate => 1,4-Dihydroxy-2-naphthoate + all-trans-Heptaprenyl diphosphate + NAD+  (cytosol)

12. 1,4-dihydroxy-2-naphthoate octaprenyltransferase, EC 2.5.1.74
   1,4-Dihydroxy-2-naphthoate + H+ + all-trans-Octaprenyl diphosphate => 2-Demethylmenaquinol 8 + CO2 + Diphosphate  (cytosol)

13. S-adenosylmethione:2-demthylmenaquinone methyltransferase (menaquinone 8)
   2-Demethylmenaquinone 8 + S-Adenosyl-L-methionine <=> S-Adenosyl-L-homocysteine + H+ + Menaquinone 8  (cytosol)
   Genes: 869269.3.1690.peg

14. 2 succinyl 6 hydroxy 2 4 cyclohexadiene 1 carboxylate synthase, EC 4.2.99.20, 2.2.1.9
   2-Oxoglutarate + H+ + Isochorismate <=> 2-Succinyl-6-hydroxy-2,4-cyclohexadiene-1-carboxylate + CO2 + Pyruvate  (cytosol)

15. O-succinylbenzoate-CoA synthase, EC 4.2.1.-
   2-Succinyl-6-hydroxy-2,4-cyclohexadiene-1-carboxylate => H2O + o-Succinylbenzoate  (cytosol)

16. o-succinylbenzoate-CoA ligase, EC 6.2.1.26
   ATP + CoA + o-Succinylbenzoate => AMP + Diphosphate + O-Succinylbenzoyl-CoA  (cytosol)

17. naphthoate synthase, EC 4.1.3.36
   O-Succinylbenzoyl-CoA => CoA + 1,4-Dihydroxy-2-naphthoate  (cytosol)

18. isochorismate synthase, EC 5.4.99.6
   chorismate <=> Isochorismate  (cytosol)

Subsystem: Ubiquinone and other terpenoid-quinone biosynthesis